AGORA2 Escherichia coli MP021017 10: Plant polysaccharide degradation
Organism: Escherichia coli MP021017 10
8 reactions and 9 genes.

1. UDP-apiose:apigenin 7-O-beta-D-glucoside 2-O-beta-D-apiofuranosyltransferase
   Apigenin 7-O-beta-D-glucoside + UDP-apiose <=> Apigenin 7-O-[beta-D-apiosyl-(1->2)-beta-D-glucoside] + H+ + UDP  (cytosol)
   Genes: ECMP02101710_RS19990

2. ATP:L-arabinose 1-phosphotransferase
   L-arabinose + ATP <=> ADP + beta-L-Arabinose 1-phosphate  (cytosol)
   Genes: ECMP02101710_RS01980 or WP_000144074.1

3. a-galactosidase (stachyose), EC 3.2.1.22
   H2O + Stachyose <=> D-Galactose + Raffinose  (cytosol)
   Genes: ECMP02101710_RS00980 or ECMP02101710_RS22615 or WP_000433621.1
   MetaNetX MNXR35877

4. Raffinose galactohydrolase, EC 3.2.1.22
   H2O + Raffinose => D-Galactose + Sucrose  (cytosol)
   Genes: WP_000433621.1 or ECMP02101710_RS22615 or ECMP02101710_RS00980
   MetaNetX MNXR32322

5. sucrose hydrolyzing enzyme, EC 3.2.1.26
   H2O + Sucrose => D-Fructose + D-glucose  (cytosol)
   Genes: ECMP02101710_RS18590
   MetaNetX MNXR93687

6. raffinose hydrolyzing enzyme, EC 3.2.1.26
   H2O + Raffinose => D-Fructose + Melibiose  (cytosol)
   Genes: ECMP02101710_RS22605
   MetaNetX MNXR84097

7. a-galactosidase (melibiose), EC 3.2.1.22
   H2O + Melibiose => D-Galactose + D-glucose  (cytosol)
   Genes: ECMP02101710_RS00980 or ECMP02101710_RS22615 or WP_000433621.1
   MetaNetX MNXR93706

8. Vicianin hydrolase
   Benzaldehyde cyanohydrin + Vicianose <=> H2O + (R)-Vicianin  (cytosol)
   Genes: ECMP02101710_RS03050